Purine and Pyrimidine Biosynthesis in Helicobacter pylori 26695
Subsystem of iIT341_20260219_9430 (ranaabarghout/kinGEMs), a genome-scale metabolic model of Helicobacter pylori 26695. It holds 21 reactions and 11 genes.
The model file names no subsystems; reactions are grouped by the subsystem or pathway that their identifiers have in BiGG, VMH, KEGG or MetaCyc, so a group may be only a fragment of its pathway.

1. Phosphoribosylaminoimidazole carboxylase (mutase rxn), EC 5.4.99.18
   5-amino-1-(5-phospho-D-ribosyl)imidazole-4-carboxylate -> 5-phosphoribosyl-5-carboxyaminoimidazole  (cytosol)

2. Dihydroorotase, EC 3.5.2.3
   (S)-Dihydroorotate + H2O -> N-Carbamoyl-L-aspartate + H+  (cytosol)
   Genes: HP0581 and HP0266

3. Aspartate carbamoyltransferase, EC 2.1.3.2
   L-Aspartate + Carbamoyl phosphate -> N-Carbamoyl-L-aspartate + H+ + Phosphate  (cytosol)
   Genes: pyrB

4. Orotidine-5'-phosphate decarboxylase, EC 4.1.1.23
   H+ + Orotidine 5'-phosphate -> CO2 + UMP  (cytosol)
   Genes: HP0005

5. Orotate phosphoribosyltransferase, EC 2.4.2.10
   Orotidine 5'-phosphate + Diphosphate -> Orotate + 5-Phospho-alpha-D-ribose 1-diphosphate  (cytosol)
   Genes: pyrE

6. Glutamine phosphoribosyldiphosphate amidotransferase, EC 2.4.2.14
   L-Glutamine + H2O + 5-Phospho-alpha-D-ribose 1-diphosphate -> L-Glutamate + Diphosphate + 5-Phospho-beta-D-ribosylamine  (cytosol)

7. Phosphoribosylglycinamide synthase, EC 6.3.4.13
   ATP + Glycine + 5-Phospho-beta-D-ribosylamine -> ADP + N1-(5-Phospho-D-ribosyl)glycinamide + H+ + Phosphate  (cytosol)
   Genes: HP1218

8. Phosphoribosylglycinamide formyltransferase, EC 2.1.2.2
   10-Formyltetrahydrofolate + N1-(5-Phospho-D-ribosyl)glycinamide -> N2-Formyl-N1-(5-phospho-D-ribosyl)glycinamide + H+ + 5,6,7,8-Tetrahydrofolate  (cytosol)

9. Phosphoribosylformylglycinamidine synthase, EC 6.3.5.3
   ATP + N2-Formyl-N1-(5-phospho-D-ribosyl)glycinamide + L-Glutamine + H2O -> ADP + 2-(Formamido)-N1-(5-phospho-D-ribosyl)acetamidine + L-Glutamate + H+ + Phosphate  (cytosol)

10. Phosphoribosylaminoimidazole synthase, EC 6.3.3.1
   ATP + 2-(Formamido)-N1-(5-phospho-D-ribosyl)acetamidine -> ADP + 5-amino-1-(5-phospho-D-ribosyl)imidazole + 2 H+ + Phosphate  (cytosol)

11. Phosphoribosylaminoimidazole carboxylase, EC 6.3.4.18
   5-amino-1-(5-phospho-D-ribosyl)imidazole + ATP + Bicarbonate -> 5-phosphoribosyl-5-carboxyaminoimidazole + ADP + H+ + Phosphate  (cytosol)

12. GAR transformylase-T, EC 2.1.2.-
   ATP + Formate + N1-(5-Phospho-D-ribosyl)glycinamide -> ADP + N2-Formyl-N1-(5-phospho-D-ribosyl)glycinamide + H+ + Phosphate  (cytosol)

13. Phosphoribosylaminoimidazolesuccinocarboxamide synthase, EC 6.3.2.6
   5-amino-1-(5-phospho-D-ribosyl)imidazole-4-carboxylate + L-Aspartate + ATP -> (S)-2-[5-Amino-1-(5-phospho-D-ribosyl)imidazole-4-carboxamido]succinate + ADP + H+ + Phosphate  (cytosol)

14. Adenylosuccinate lyase, EC 4.3.2.2
   (S)-2-[5-Amino-1-(5-phospho-D-ribosyl)imidazole-4-carboxamido]succinate -> 5-Amino-1-(5-Phospho-D-ribosyl)imidazole-4-carboxamide + Fumarate  (cytosol)
   Genes: HP1112

15. Phosphoribosylaminoimidazolecarboxamide formyltransferase, EC 2.1.2.3
   10-Formyltetrahydrofolate + 5-Amino-1-(5-Phospho-D-ribosyl)imidazole-4-carboxamide -> 5-Formamido-1-(5-phospho-D-ribosyl)imidazole-4-carboxamide + 5,6,7,8-Tetrahydrofolate  (cytosol)

16. Adenylsuccinate lyase, EC 4.3.2.2
   N6-(1,2-Dicarboxyethyl)-AMP -> AMP + Fumarate  (cytosol)
   Genes: HP1112

17. Adenylosuccinate synthase, EC 6.3.4.4
   L-Aspartate + GTP + IMP -> N6-(1,2-Dicarboxyethyl)-AMP + GDP + 2 H+ + Phosphate  (cytosol)
   Genes: HP0255

18. GMP reductase, EC 1.7.1.7
   GMP + 2 H+ + Nicotinamide adenine dinucleotide phosphate - reduced -> IMP + Nicotinamide adenine dinucleotide phosphate + Ammonium  (cytosol)
   Genes: HP0854

19. IMP cyclohydrolase, EC 2.1.2.3, 3.5.4.10
   H2O + IMP -> 5-Formamido-1-(5-phospho-D-ribosyl)imidazole-4-carboxamide  (cytosol)

20. IMP dehydrogenase, EC 1.1.1.205
   H2O + IMP + Nicotinamide adenine dinucleotide -> H+ + Nicotinamide adenine dinucleotide - reduced + Xanthosine 5'-phosphate  (cytosol)
   Genes: HP0829

21. GMP synthase, EC 6.3.5.2
   ATP + L-Glutamine + H2O + Xanthosine 5'-phosphate -> AMP + L-Glutamate + GMP + 2 H+ + Diphosphate  (cytosol)
   Genes: guaA